P1_H8 (Mvgnu/glyclact): Histidine metabolism
Organism: an organism or community that the file does not name
18 reactions and 16 genes.
The model file names no subsystems; reactions are grouped by the subsystem or pathway that their identifiers have in BiGG, VMH, KEGG or MetaCyc, so a group may be only a fragment of its pathway.

1. Phosphoribosylpyrophosphate synthetase, EC 2.7.6.1
   ATP + Alpha-D-Ribose 5-phosphate ⇌ AMP + H+ + 5-Phospho-alpha-D-ribose 1-diphosphate  (cytosol)
   Genes: BDPDOBOL_00562 or BDPDOBOL_02941

2. ATP phosphoribosyltransferase, EC 2.4.2.17
   ATP + 5-Phospho-alpha-D-ribose 1-diphosphate → Diphosphate + 1-(5-Phosphoribosyl)-ATP  (cytosol)
   Genes: BDPDOBOL_00279

3. Phosphoribosyl-ATP pyrophosphatase, EC 3.6.1.31
   H2O + 1-(5-Phosphoribosyl)-ATP → H+ + Diphosphate + 1-(5-Phosphoribosyl)-AMP  (cytosol)
   Genes: BDPDOBOL_00272

4. Phosphoribosyl-AMP cyclohydrolase, EC 3.5.4.19
   H2O + 1-(5-Phosphoribosyl)-AMP → 1-(5-Phosphoribosyl)-5-[(5-phosphoribosylamino)methylideneamino]imidazole-4-carboxamide  (cytosol)
   Genes: BDPDOBOL_00272

5. 1-(5-phosphoribosyl)-5-[(5-phosphoribosylamino)methylideneamino)imidazole-4-carboxamide isomerase, EC 5.3.1.16
   1-(5-Phosphoribosyl)-5-[(5-phosphoribosylamino)methylideneamino]imidazole-4-carboxamide ⇌ 5-[(5-phospho-1-deoxyribulos-1-ylamino)methylideneamino]-1-(5-phosphoribosyl)imidazole-4-carboxamide  (cytosol)
   Genes: BDPDOBOL_00274

6. Imidazole-glycerol-3-phosphate synthase, EC 2.4.2.-, 4.1.3.-
   L-Glutamine + 5-[(5-phospho-1-deoxyribulos-1-ylamino)methylideneamino]-1-(5-phosphoribosyl)imidazole-4-carboxamide → 5-Amino-1-(5-Phospho-D-ribosyl)imidazole-4-carboxamide + D-erythro-1-(Imidazol-4-yl)glycerol 3-phosphate + L-Glutamate + H+  (cytosol)
   Genes: BDPDOBOL_00273 or (BDPDOBOL_00273 and BDPDOBOL_00275)

7. Imidazoleglycerol-phosphate dehydratase, EC 4.2.1.19
   D-erythro-1-(Imidazol-4-yl)glycerol 3-phosphate → H2O + 3-(Imidazol-4-yl)-2-oxopropyl phosphate  (cytosol)
   Genes: BDPDOBOL_00276

8. Histidinol-phosphate transaminase, EC 2.6.1.9
   L-Glutamate + 3-(Imidazol-4-yl)-2-oxopropyl phosphate → 2-Oxoglutarate + L-Histidinol phosphate  (cytosol)
   Genes: BDPDOBOL_00277

9. Histidinol-phosphatase, EC 3.1.3.15
   H2O + L-Histidinol phosphate → L-Histidinol + Phosphate  (cytosol)
   Genes: BDPDOBOL_00276

10. Histidinol dehydrogenase, EC 1.1.1.23
   H2O + L-Histidinol + 2 Nicotinamide adenine dinucleotide → 3 H+ + L-Histidine + 2 Nicotinamide adenine dinucleotide - reduced  (cytosol)
   Genes: BDPDOBOL_00278

11. Histidase r, EC 4.3.1.3
   L-Histidine → Ammonium + Urocanate  (cytosol)
   Genes: BDPDOBOL_03862

12. Urocanase, EC 4.2.1.49
   H2O + Urocanate → 4-Imidazolone-5-propanoate  (cytosol)
   Genes: BDPDOBOL_03861

13. 4 Imidazolone 5 propanoate propionase
   4-Imidazolone-5-propanoate + H2O → N-Formimino-L-glutamate  (cytosol)
   Genes: BDPDOBOL_03858

14. N Formimino L glutamate formiminohydrolase
   H2O + N-Formimino-L-glutamate → Formamide + L-Glutamate  (cytosol)
   Genes: BDPDOBOL_03859

15. Imidazolonepropionase, EC 3.5.2.7
   4-Imidazolone-5-propanoate + H2O → N-Formimidoyl-L-glutamate  (cytosol)
   Genes: BDPDOBOL_02190 or BDPDOBOL_03858

16. Formimidoylglutamase, EC 3.5.3.8
   N-Formimidoyl-L-glutamate + H2O → Formamide + L-Glutamate  (cytosol)
   Genes: BDPDOBOL_03859

17. Histidinol dehydrogenase step (Histidinal forming)
   L-Histidinol + Nicotinamide adenine dinucleotide ⇌ H+ + L-histidinal + Nicotinamide adenine dinucleotide - reduced  (cytosol)
   Genes: BDPDOBOL_02274

18. Histidinol dehydrogenase (histidine forming)
   H2O + L-histidinal + Nicotinamide adenine dinucleotide → 2 H+ + L-Histidine + Nicotinamide adenine dinucleotide - reduced  (cytosol)
   Genes: BDPDOBOL_02274

Genes: BDPDOBOL_03858, BDPDOBOL_00279, BDPDOBOL_03859, BDPDOBOL_03862, BDPDOBOL_00278, BDPDOBOL_02274, BDPDOBOL_00276, BDPDOBOL_00277, BDPDOBOL_00273, BDPDOBOL_00275, BDPDOBOL_02190, BDPDOBOL_00272, BDPDOBOL_00274, BDPDOBOL_00562, BDPDOBOL_02941, BDPDOBOL_03861